One subsystem of AGORA2 Streptococcus agalactiae MRI Z1 212, a genome-scale metabolic model of Streptococcus agalactiae MRI Z1 212, version 2.01: 5 reactions and 6 genes.

1. L-Glutamate 5-Semialdehyde Dehydratase (Spontaneous)
   L-Glutamate 5-semialdehyde → 1-Pyrroline-5-carboxylate + H2O + H+  (cytosol)

2. Glycine Amidinotransferase, Cytosolic, EC 2.1.4.1
   L-arginine + Glycine ⇌ guanidinoacetic acid + Ornithine  (cytosol)
   Genes: SAG0160_RS112545 or SAG0160_RS112905 or SAG0160_RS115625 or fsa

3. ornithine carbamoyltransferase, EC 2.1.3.3
   Carbamoyl phosphate + Ornithine ⇌ L-citrulline + H+ + phosphate  (cytosol)
   Genes: 1154875.3.1172_21.peg or 1154875.3.466_21.peg

4. Ornithine Decarboxylase, EC 4.1.1.17
   H+ + Ornithine → CO2 + Putrescine  (cytosol)

5. Spermidine Synthase, EC 2.5.1.16
   S-Adenosylmethioninamine + Putrescine → 5-Methylthioadenosine + H+ + Spermidine  (cytosol)

Genes: SAG0160_RS112545, SAG0160_RS112905, SAG0160_RS115625, fsa, 1154875.3.1172_21.peg, 1154875.3.466_21.peg

Subsystem: Urea cycle